Ubiquinone and other terpenoid-quinone biosynthesis in Campylobacter jejuni subsp jejuni 129 258
Subsystem of AGORA2 Campylobacter jejuni subsp jejuni 129 258, a genome-scale metabolic model of Campylobacter jejuni subsp jejuni 129 258, version 2.01. It holds 19 reactions and 8 genes.

- 2-Demethylmenaquinone 8 + S-Adenosyl-L-methionine <-> S-Adenosyl-L-homocysteine + proton + Menaquinone 8 in the cytosol. S-adenosylmethione:2-demthylmenaquinone methyltransferase (menaquinone 8), encoded by 889213.3.63.peg. MetaNetX MNXR68360.
- chorismate -> 3-[(1-Carboxyvinyl)oxy]benzoate + Water in the cytosol. Chorismate dehydratase, encoded by 889213.3.847.peg.
- 3-[(1-Carboxyvinyl)oxy]benzoate + S-Adenosyl-L-methionine + Water -> 6-Amino-6-deoxyfutalosine + Bicarbonate + L-methionine in the cytosol. Aminodeoxyfutalosine synthase, encoded by 889213.3.1008.peg.
- 6-Amino-6-deoxyfutalosine + Water -> Futalosinate + Ammonium in the cytosol. Aminodeoxyfutalosine deaminase, encoded by 889213.3.85.peg.
- Futalosinate + Water -> Dehypoxanthine futalosinate + Hypoxanthine in the cytosol. Futalosine hydrolase, encoded by 889213.3.85.peg.
- S-Adenosyl-L-methionine + Dehypoxanthine futalosinate -> Cyclic dehypoxanthine futalosine + 5-Deoxyadenosine + proton + L-methionine in the cytosol. Dehypoxanthine futalosine:S-adenosyl-L-methionine oxidoreductase (cyclizing), encoded by 889213.3.183.peg.
- Cyclic dehypoxanthine futalosine -> 1,4-dihydroxy-6-naphthoate + D-Glyceraldehyde in the cytosol. 1,4-dihydroxy-6-naphthoate synthase (predicted reaction), encoded by 889213.3.1354.peg.
- 1,4-dihydroxy-6-naphthoate + proton + all-trans-Octaprenyl diphosphate -> 2-Demethylmenaquinol 8 + Carbon dioxide + Diphosphate in the cytosol. 1,4-dihydroxy-6-naphthoate octaprenyltransferase (predicted reaction), encoded by 889213.3.490.peg or 889213.3.1414.peg.
- 2-Demethylmenaquinol 8 + S-Adenosyl-L-methionine -> S-Adenosyl-L-homocysteine + proton + Menaquinol 8 in the cytosol. S-adenosylmethione:2-demthylmenaquinole methyltransferase (menaquinone 8) (EC 2.1.1.163), no gene assigned. MetaNetX MNXR710.
- 6-Amino-6-deoxyfutalosine + Water -> Adenine + Dehypoxanthine futalosinate + proton in the cytosol. Aminodeoxyfutalosine nucleosidase, encoded by 889213.3.85.peg.
- chorismate -> 4-hydroxybenzoate + Pyruvate in the cytosol. Chorismate pyruvate lyase (EC 4.1.3.40), no gene assigned. MetaNetX MNXR1161.
- 4-hydroxybenzoate + all-trans-Octaprenyl diphosphate -> 3-Octaprenyl-4-hydroxybenzoate + Diphosphate in the cytosol. Hydroxybenzoate octaprenyltransferase (EC 2.5.1.39), no gene assigned. MetaNetX MNXR55621.
- 3-Octaprenyl-4-hydroxybenzoate + proton -> 2-Octaprenylphenol + Carbon dioxide in the cytosol. Octaprenyl-hydroxybenzoate decarboxylase (EC 4.1.1.-), no gene assigned. MetaNetX MNXR3978.
- 2-Octaprenylphenol + 2 ATP + 3 Water + Nicotinamide adenine dinucleotide -> 2-Octaprenyl-6-hydroxyphenol + 2 ADP + 3 proton + Nicotinamide adenine dinucleotide - reduced + 2 hydrogenphosphate in the cytosol. 2-Octaprenylphenol hydroxylase (anaerobic), no gene assigned. MetaNetX MNXR3981.
- 2-Octaprenyl-6-hydroxyphenol + S-Adenosyl-L-methionine -> 2-Octaprenyl-6-methoxyphenol + S-Adenosyl-L-homocysteine + proton in the cytosol. 2-octaprenyl-6-hydroxyphenol methylase (EC 2.1.1.222, 2.1.1.64), no gene assigned. MetaNetX MNXR3953.
- 2-Octaprenyl-6-methoxyphenol + 2 ATP + 3 Water + Nicotinamide adenine dinucleotide -> 2-Octaprenyl-6-methoxy-1,4-benzoquinol + 2 ADP + 3 proton + Nicotinamide adenine dinucleotide - reduced + 2 hydrogenphosphate in the cytosol. 2-octaprenyl-6-methoxyphenol hydroxylase (anaerobic) (EC 1.14.13.-), no gene assigned.
- 2-Octaprenyl-6-methoxy-1,4-benzoquinol + S-Adenosyl-L-methionine -> 2-Octaprenyl-3-methyl-6-methoxy- 1,4-benzoquinol + S-Adenosyl-L-homocysteine + proton in the cytosol. 2-Octaprenyl-6-methoxy-benzoquinol methylase (EC 2.1.1.201), no gene assigned. MetaNetX MNXR69584.
- 2-Octaprenyl-3-methyl-6-methoxy- 1,4-benzoquinol + 2 ATP + 3 Water + Nicotinamide adenine dinucleotide -> 2-Octaprenyl-3-methyl-5-hydroxy-6-methoxy-1,4-benzoquinol + 2 ADP + 3 proton + Nicotinamide adenine dinucleotide - reduced + 2 hydrogenphosphate in the cytosol. 2-Octaprenyl-3-methyl-6-methoxy-1,4-benzoquinol hydroxylase (anaerobic) (EC 1.14.13.-), no gene assigned. MetaNetX MNXR69587.
- 2-Octaprenyl-3-methyl-5-hydroxy-6-methoxy-1,4-benzoquinol + S-Adenosyl-L-methionine -> S-Adenosyl-L-homocysteine + proton + Ubiquinol-8 in the cytosol. 3-Dimethylubiquinonol 3-methyltransferase (EC 2.1.1.64), no gene assigned. MetaNetX MNXR1632.